One subsystem of Path2Models BMID000000141474, a genome-scale metabolic model of Roseobacter denitrificans (strain ATCC 33942 / OCh 114): 4 reactions and 7 genes.
The model assigns no subsystems; reactions are grouped by the KEGG pathway of their KEGG reaction, so a group may be only a fragment of its pathway. Arrows are two-way because the pipeline did not curate directions.

- H2O + dopamine + dioxygen ⇌ 3,4-dihydroxyphenylacetaldehyde + NH4(+) + hydrogen peroxide in the intracellular. 4-(2-Aminoethyl)-1,2-benzenediol:oxygen oxidoreductase(deaminating)(flavin-containing) (EC 1.4.3.21, 1.4.3.4, 1.4.3.6, 1.4.9.2), encoded by RD1_0535.
- H(+) + H2O + dioxygen + L-tyrosine zwitterion ⇌ H(+) + NH4(+) + 3-(4-hydroxyphenyl)pyruvate + hydrogen peroxide in the intracellular. L-Tyrosine:oxygen oxidoreductase (deaminating) (EC 1.4.3.2), encoded by RD1_0935 or RD1_1752 or RD1_3388 or RD1_3892.
- 2-oxoglutarate + L-tyrosine zwitterion ⇌ 3-(4-hydroxyphenyl)pyruvate + L-glutamate in the intracellular. L-tyrosine:2-oxoglutarate aminotransferase (EC 2.6.1.1, 2.6.1.5, 2.6.1.57, 2.6.1.9), encoded by RD1_3892 or RD1_1752 or RD1_3388 or RD1_0935 or MetaCyc_GJIZ_875_MONOMER.
- H(+) + L-tyrosine zwitterion ⇌ CO(2) + tyramine in the intracellular. L-tyrosine carboxy-lyase (tyramine-forming) (EC 4.1.1.25, 4.1.1.28), encoded by MetaCyc_GJIZ_2529_MONOMER.

Subsystem: Isoquinoline alkaloid biosynthesis